Generated by homology with MetaCyc database (JunGeng/Microbiota-D3): peptidoglycan biosynthesis IV (Enterococcus faecium)
Organism: an organism or community that the file does not name
3 reactions and 3 genes.

reaction | equation | compartment | EC | gene rule | PMID
UDP-N-acetylmuramoyl-L-alanyl-D-glutamyl-meso-2,6-diaminopimelyl-D-alanyl-D-alanine:di-trans,poly-cis-undecaprenyl phosphate phospho-N-acetylmuramoyl-pentapeptide-transferase | UDP-N-acetyl-alpha-D-muramoyl-L-alanyl-gamma-D-glutamyl-L-lysyl-D-alanyl-D-alanine + di-trans,octa-cis-undecaprenyl phosphate <=> undecaprenyl-diphospho-N-acetylmuramoyl-L-alanyl-gamma-D-glutamyl-L-lysyl- D-alanyl-D-alanine + UMP | system | 2.7.8.13 | WP_004844235.1 | -
UDP-N-acetylglucosamine--N-acetylmuramyl-(pentapeptide) pyrophosphoryl-undecaprenol N-acetylglucosamine transferase | undecaprenyl-diphospho-N-acetylmuramoyl-L-alanyl-gamma-D-glutamyl-L-lysyl- D-alanyl-D-alanine + UDP-N-acetyl-alpha-D-glucosamine => ditrans,octacis-undecaprenyldiphospho-N-acetyl-(N-acetyl-beta-D-glucosaminyl)muramoyl-L-alanyl-gamma-D-glutamyl-L-lysyl-D-alanyl-D-alanine + H+ + UDP | system | 2.4.1.227 | WP_024853771.1 | -
peptidoglycan D,D transpeptidase | 2 a peptidoglycan dimer (E. faeciums) + H+ => a peptidoglycan tetramer with a D,D cross-link (Enterococcus faecium) + D-alanine | system | 3.4.16.4 | WP_024854220.1 | -

Genes: WP_024853771.1, WP_004844235.1, WP_024854220.1